P1_G5 (Mvgnu/glyclact): Alternate Carbon and Nitrogen source, Amines and Polyamines Metabolism
Organism: an organism or community that the file does not name
25 reactions and 19 genes.
The model file names no subsystems; reactions are grouped by the subsystem or pathway that their identifiers have in BiGG, VMH, KEGG or MetaCyc, so a group may be only a fragment of its pathway.

- Betaine aldehyde + H2O + NADP+ => Glycine betaine + 2 H+ + NADPH in the cytosol. Betaine-aldehyde dehydrogenase (EC 1.2.1.8), encoded by IMGEGHBA_01026 or IMGEGHBA_01309.
- Glycine betaine + H2O + O2 => N,N-Dimethylglycine + Formaldehyde + Hydrogen peroxide in the cytosol. Glycine betaine demethylase, encoded by IMGEGHBA_03161.
- N,N-Dimethylglycine + H2O + NAD+ <=> Formaldehyde + H+ + NADH + Sarcosine in the cytosol. Dimethylglycine dehydrogenase, encoded by IMGEGHBA_00150 and IMGEGHBA_00151.
- O2 + Sarcosine + 5,6,7,8-Tetrahydrofolate => Glycine + Hydrogen peroxide + 5,10-Methylenetetrahydrofolate in the cytosol. Sarcosine oxidase  tetrahydrofolate dependent, encoded by IMGEGHBA_01701 and IMGEGHBA_01702 and IMGEGHBA_01703.
- Choline sulfate + H2O => Choline + H+ + Sulfate in the cytosol. CHOLINE-SULFATASE-RXN (EC 3.1.6.6), encoded by IMGEGHBA_02879.
- Creatine cytosol + H2O => Sarcosine + Urea in the cytosol. Creatinase, no gene assigned.
- L-Carnitine + NAD+ => 3 dehydrocarnitine + H+ + NADH in the cytosol. Carnitine 3 dehydrogenase, no gene assigned.
- 3 dehydrocarnitine + Succinyl-CoA => 3 dehydrocarnitine coenzyme A + Succinate in the cytosol. 3 oxoacid CoA transferase  Succinyl CoA dehydrocarnitine, no gene assigned.
- CoA + 3 dehydrocarnitine coenzyme A <=> Acetyl-CoA + Glycine betaine coenzyme A in the cytosol. Glycine betaine CoA C acetyltransferase, no gene assigned.
- Glycine betaine coenzyme A + H2O => CoA + Glycine betaine + H+ in the cytosol. Glycine betaine CoA thioesterase, no gene assigned.
- Creatinine + H2O + H+ => N Methylhydantoin + Ammonium in the cytosol. Creatinine iminohydrolase, encoded by IMGEGHBA_03814.
- ATP + 2 H2O + N Methylhydantoin => N Carbamoylsarcosine + ADP + 2 H+ + Phosphate in the cytosol. N methylhydantoinase  ATP hydrolysing, encoded by IMGEGHBA_04435 and IMGEGHBA_04436.
- N Carbamoylsarcosine + H2O + 2 H+ => CO2 + Ammonium + Sarcosine in the cytosol. N carbamoylsarcosine amidohydrolase, encoded by IMGEGHBA_02167.
- Putrescine + Pyruvate => 4-Aminobutanal + L-Alanine in the cytosol. Putrescine Transaminase  pyruvate, encoded by IMGEGHBA_03948.
- Gamma glutamyl gamma delta Aminovalerate acid + H2O => 5-Aminopentanoate + L-Glutamate in the cytosol. Gamma glutamyl delta amino valeric acid hydrolase, encoded by IMGEGHBA_04243.
- 1,5-Diaminopentane + ATP + L-Glutamate => ADP + Gamma glutamyl cadaverine synthase + H+ + Phosphate in the cytosol. Gamma glutamyl cadaverine synthase, encoded by IMGEGHBA_03068.
- Gamma glutamyl cadaverine synthase + H2O + O2 => Gamma glutamyl delta Aminopentanal + Hydrogen peroxide + Ammonium in the cytosol. Gamma glutamyl cadaverine oxidase, encoded by IMGEGHBA_02032 or IMGEGHBA_03070 or IMGEGHBA_03945.
- Gamma glutamyl delta Aminopentanal + H2O + NAD+ <=> Gamma glutamyl gamma delta Aminovalerate acid + 2 H+ + NADH in the cytosol. Gamma glutamyl delta aminovalerate dehydrogenase, encoded by IMGEGHBA_01309.
- 1 3 Diaminopropane + ATP + L-Glutamate => ADP + Gamma glutamyl diaminopropane + H+ + Phosphate in the cytosol. Gamma glutamyl diaminopropane synthase, encoded by IMGEGHBA_03068.
- Gamma glutamyl diaminopropane + H2O + O2 => Gamma glutamyl beta Aminopropion aldehyde + Hydrogen peroxide + Ammonium in the cytosol. Gamma glutamyl diaminopropane oxidase, encoded by IMGEGHBA_03945.
- Gamma glutamyl beta Aminopropion aldehyde + H2O + NAD+ <=> Gamma glutamyl gamma beta Aminopropionate + 2 H+ + NADH in the cytosol. Gamma glutamyl beta aminopropionate dehydrogenase, encoded by IMGEGHBA_01309.
- Gamma glutamyl gamma beta Aminopropionate + H2O => Beta-Alanine + L-Glutamate in the cytosol. Gamma glutamyl beta aminopropionic acid hydrolase, encoded by IMGEGHBA_04243.
- ATP + L-Glutamate + Spermidine => ADP + Gamma glutamyl spermidine + H+ + Phosphate in the cytosol. Gamma glutamyl spermidine synthase, encoded by IMGEGHBA_03068.
- Gamma glutamyl spermidine + H2O + O2 => 1 3 Diaminopropane + Gamma-glutamyl-gamma-butyraldehyde + Hydrogen peroxide in the cytosol. Gamma glutamyl spermidine oxidase, encoded by IMGEGHBA_02032 or IMGEGHBA_03070 or IMGEGHBA_03945.
- Gamma-glutamyl-gamma-butyraldehyde + H2O + NAD+ <=> Gamma-glutamyl-gamma aminobutyric acid + 2 H+ + NADH in the cytosol. Gamma glutamyl gamma aminobutyric acid dehydrogenase, encoded by IMGEGHBA_01309.

Genes: IMGEGHBA_01026, IMGEGHBA_01309, IMGEGHBA_02167, IMGEGHBA_02879, IMGEGHBA_03814, IMGEGHBA_00150, IMGEGHBA_00151, IMGEGHBA_03161, IMGEGHBA_04243, IMGEGHBA_02032, IMGEGHBA_03070, IMGEGHBA_03945, IMGEGHBA_03068, IMGEGHBA_04435, IMGEGHBA_04436, IMGEGHBA_03948, IMGEGHBA_01701, IMGEGHBA_01702, IMGEGHBA_01703